Lactobacillus johnsonii strain UMNLJ50 (Tjmoutinho/Lactobacillus): Exchange and demand reactions
Organism: Lactobacillus johnsonii
90 reactions.

Boundary reactions, extracellular, both ways: H+; L-methionine R-oxide; Pb; Glycine; L-alanylglycine; ala-L-Thr-L; ala-L-glu-L; Salicin; Cd2+; GLUM; D-Fructose; Glycerol-3-phosphate; H2O; Cu2+; D-Mannitol; Cys-Gly; L-Arginine; Ornithine; Maltose; Glycerol; Gly-Met; Phosphate; L-Methionine; Zn2+; ala-L-asp-L; Sucrose; Dulcose; Gly-Phe; D-Serine; L-Glutamate; GABA; L-Serine; D-Methionine; N-Acetyl-D-glucosamine; Butyro-betaine; Gly-Cys; Ursin; XAN; Gly-Gln; Riboflavin; Sorbitol; D-Alanine; Mg; D-Mannose; BET; Gly-Tyr; fe3; Na+; Mn2+; Co2+; ARSENOBETAINE; L-Methionine S-oxide; Hg2+; Ala-Leu; gly-asp-L; D-Glucose; TRHL; D-Ribose; HYXN; crotonobetaine; gly-pro-L; Gly-Leu; O2; gly-glu-L; Ala-Gln; Uracil; met-L-ala-L; gly-asn-L; K+; Ala-His; Thiamin; CELB; CO2; Spermidine; NADP; Folate; Putrescine; CoA; meso-2,6-Diaminopimelate; Menaquinone 7; Cl-; L-Isoleucine; Ca2+; Sulfate; L-Lysine; L-Tryptophan; ocdca; L-Valine; Heme.

Boundary reactions, cytosol, both ways: Biomass.